Pathway: Microbial metabolism in diverse environments - Labrenzia sp. VG12 (part 2 of 3)
KEGG pathway labr01120
Organism: Labrenzia sp. VG12 (Prokaryotes > Bacteria > Alphaproteobacteria > Labrenzia)
Projected from a reference pathway through KEGG orthologs, so not all of it need apply to this organism.

[Further reactions]
(S)-3-Hydroxybutanoyl-CoA <=> Acetoacetyl-CoA. (S)-3-Hydroxybutanoyl-CoA + NAD+ <=> Acetoacetyl-CoA + NADH + H+ (R01975, EC 1.1.1.35). Catalysed by 3-hydroxyacyl-CoA dehydrogenase / enoyl-CoA hydratase / 3-hydroxybutyryl-CoA epimerase: CHH27_26870; 3-hydroxyacyl-CoA dehydrogenase: CHH27_21020.
2-Hydroxymuconate <=> gamma-Oxalocrotonate (R03966, EC 5.3.2.6). Catalysed by 4-oxalocrotonate tautomerase: CHH27_25775.
4-Hydroxy-2-oxopentanoate <=> Pyruvate + Acetaldehyde. Acetaldehyde + Pyruvate <=> 4-Hydroxy-2-oxopentanoate (R00750, EC 4.1.3.39). Catalysed by 4-hydroxy 2-oxovalerate aldolase: CHH27_23665.
2-Hydroxy-5-methyl-cis,cis-muconate <=> 2-Oxo-5-methyl-cis-muconate (R05389, EC 5.3.2.6). Catalysed by 4-oxalocrotonate tautomerase: CHH27_25775.
Oxaloacetate + Acetyl-CoA <=> Citrate. Citrate + CoA <=> Acetyl-CoA + H2O + Oxaloacetate (R00351, EC 2.3.3.1). Catalysed by citrate synthase: gltA (CHH27_06725), CHH27_20085, CHH27_20090.
Isocitrate <=> Oxalosuccinate. Isocitrate + NADP+ <=> Oxalosuccinate + NADPH + H+ (R01899, EC 1.1.1.42). Catalysed by isocitrate dehydrogenase: CHH27_09570, CHH27_09605.
Oxalosuccinate <=> 2-Oxoglutarate. Oxalosuccinate <=> 2-Oxoglutarate + CO2 (R00268, EC 1.1.1.42). Catalysed by isocitrate dehydrogenase: CHH27_09570, CHH27_09605.
2-Oxoglutarate <=> L-Glutamate. L-Glutamate + NADP+ + H2O <=> 2-Oxoglutarate + Ammonia + NADPH + H+ (R00248, EC 1.4.1.13). Catalysed by glutamate synthase (NADPH) large chain: CHH27_16395; glutamate synthase (NADPH) small chain: gltD (CHH27_16400).
5-Oxopentanoate <=> Glutarate. 5-Oxopentanoate + NAD+ + H2O <=> Glutarate + NADH + H+ (R02401, EC 1.2.1.20). Catalysed by succinate-semialdehyde dehydrogenase / glutarate-semialdehyde dehydrogenase: gabD (CHH27_04130).
Glutarate <=> Glutaryl-CoA. Glutarate + Succinyl-CoA <=> Glutaryl-CoA + Succinate (R13035, EC 2.8.3.-). Catalysed by glutaryl-CoA transferase: CHH27_00995, CHH27_22875.
Glutaryl-CoA <=> Crotonoyl-CoA. Glutaryl-CoA + Electron-transferring flavoprotein <=> Crotonoyl-CoA + Reduced electron-transferring flavoprotein + CO2 (R02488, EC 1.3.8.6). Catalysed by glutaryl-CoA dehydrogenase: CHH27_20905.
D-Lysine <=> 6-Amino-2-oxohexanoate (R13034). Catalysed by D-lysine oxidase: CHH27_09265.
trans-Cinnamate <=> cis-3-(3-Carboxyethenyl)-3,5-cyclohexadiene-1,2-diol. trans-Cinnamate + Oxygen + NADH + H+ <=> cis-3-(3-Carboxyethenyl)-3,5-cyclohexadiene-1,2-diol + NAD+ (R06783, EC 1.14.12.19). Catalysed by 3-phenylpropionate/trans-cinnamate dioxygenase ferredoxin reductase component: CHH27_17280.
trans-3-Hydroxycinnamate <=> trans-2,3-Dihydroxycinnamate. trans-3-Hydroxycinnamate + Oxygen + NADH + H+ <=> trans-2,3-Dihydroxycinnamate + H2O + NAD+ (R06787, EC 1.14.13.127). Catalysed by 3-(3-hydroxy-phenyl)propionate hydroxylase: CHH27_00465, CHH27_01080.
Acetate <=> Acetyl phosphate. ATP + Acetate <=> ADP + Acetyl phosphate (R00315, EC 2.7.2.1). Catalysed by acetate kinase: CHH27_24200.
Acetate <=> Acetyl-CoA. ATP + Acetate + CoA <=> AMP + Diphosphate + Acetyl-CoA (R00235, EC 6.2.1.1). Catalysed by acetyl-CoA synthetase: CHH27_17385, CHH27_17995, acs (CHH27_19390).
Formate + Tetrahydrofolate <=> 10-Formyltetrahydrofolate. Tetrahydrofolate + Formate + ATP <=> ADP + Orthophosphate + 10-Formyltetrahydrofolate (R00943, EC 6.3.4.3). Catalysed by formate--tetrahydrofolate ligase: CHH27_02595.
10-Formyltetrahydrofolate <=> 5,10-Methenyltetrahydrofolate. 5,10-Methenyltetrahydrofolate + H2O <=> 10-Formyltetrahydrofolate + H+ (R01655, EC 3.5.4.9). Catalysed by methylenetetrahydrofolate dehydrogenase (NADP+) / methenyltetrahydrofolate cyclohydrolase: CHH27_04150.
5,10-Methenyltetrahydrofolate <=> 5,10-Methylenetetrahydrofolate. 5,10-Methylenetetrahydrofolate + NADP+ <=> 5,10-Methenyltetrahydrofolate + NADPH (R01220, EC 1.5.1.5). Catalysed by methylenetetrahydrofolate dehydrogenase (NADP+) / methenyltetrahydrofolate cyclohydrolase: CHH27_04150.
5,10-Methylenetetrahydrofolate <=> 5-Methyltetrahydrofolate. 5-Methyltetrahydrofolate + NAD+ <=> 5,10-Methylenetetrahydrofolate + NADH + H+ (R07168, EC 1.5.1.54). Catalysed by methylenetetrahydrofolate reductase (NADH): CHH27_02575, metF (CHH27_09195).
Naphthalene <=> cis-1,2-Dihydronaphthalene-1,2-diol. Naphthalene + Oxygen + NADH + H+ <=> cis-1,2-Dihydronaphthalene-1,2-diol + NAD+ (R02968, EC 1.14.12.12). Catalysed by naphthalene 1,2-dioxygenase ferredoxin reductase component: CHH27_20650.
Maleic acid <=> Fumarate (R01087, EC 5.2.1.1). Catalysed by maleate isomerase: CHH27_17610.
(2R)-3-Sulfolactate <=> 3-Sulfopyruvate. (2R)-3-Sulfolactate + NAD+ <=> 3-Sulfopyruvate + NADH + H+ (R07136, EC 1.1.1.37). Catalysed by malate dehydrogenase: mdh.
D-Galactonate <=> 2-Dehydro-3-deoxy-D-galactonate. D-Galactonate <=> 2-Dehydro-3-deoxy-D-galactonate + H2O (R03033, EC 4.2.1.6). Catalysed by galactonate dehydratase: CHH27_26500.
L-Aspartate <=> 4-Phospho-L-aspartate. ATP + L-Aspartate <=> ADP + 4-Phospho-L-aspartate (R00480, EC 2.7.2.4). Catalysed by aspartate kinase: CHH27_17185.
4-Phospho-L-aspartate <=> L-Aspartate 4-semialdehyde. L-Aspartate 4-semialdehyde + Orthophosphate + NADP+ <=> 4-Phospho-L-aspartate + NADPH + H+ (R02291, EC 1.2.1.11). Catalysed by aspartate-semialdehyde dehydrogenase: CHH27_17625.
Trimethylamine <=> 2-(Methylthio)ethanesulfonate. Trimethylamine + Coenzyme M <=> 2-(Methylthio)ethanesulfonate + Dimethylamine (R09124, EC 2.1.1.250). Catalysed by trimethylamine---corrinoid protein Co-methyltransferase: CHH27_04195, CHH27_09870, CHH27_13980, CHH27_15470, CHH27_24590.
S,S-Dimethyl-beta-propiothetin <=> Dimethyl sulfide + Acrylic acid (R02574, EC 4.4.1.3). Catalysed by dimethylpropiothetin dethiomethylase: CHH27_12135.
3-Oxopropanoate <=> Acetyl-CoA. 3-Oxopropanoate + CoA + NAD+ <=> Acetyl-CoA + CO2 + NADH + H+ (R00705, EC 1.2.1.18, 1.2.1.27). Catalysed by malonate-semialdehyde dehydrogenase (acetylating) / methylmalonate-semialdehyde dehydrogenase: mmsA (CHH27_03765).
3-Oxopropanoate <=> Acetyl-CoA. 3-Oxopropanoate + CoA + NADP+ <=> Acetyl-CoA + CO2 + NADPH + H+ (R00706, EC 1.2.1.18). Catalysed by malonate-semialdehyde dehydrogenase (acetylating) / methylmalonate-semialdehyde dehydrogenase: mmsA.
D-Fructose 6-phosphate <=> D-Fructose 1,6-bisphosphate. ATP + D-Fructose 6-phosphate <=> ADP + D-Fructose 1,6-bisphosphate (R00756, EC 2.7.1.11). Catalysed by 6-phosphofructokinase 2: CHH27_05535.
6-Phospho-D-gluconate <=> 2-Dehydro-3-deoxy-6-phospho-D-gluconate. 6-Phospho-D-gluconate <=> 2-Dehydro-3-deoxy-6-phospho-D-gluconate + H2O (R02036, EC 4.2.1.12). Catalysed by phosphogluconate dehydratase: CHH27_10570.
Oxaloacetate <=> Phosphoenolpyruvate. ATP + Oxaloacetate <=> ADP + Phosphoenolpyruvate + CO2 (R00341, EC 4.1.1.49). Catalysed by phosphoenolpyruvate carboxykinase (ATP): CHH27_22090.
2-Oxo-2,3-dihydrofuran-5-acetate <=> 3-Oxoadipate. 2-Oxo-2,3-dihydrofuran-5-acetate + H2O <=> 3-Oxoadipate (R02991, EC 3.1.1.24). Catalysed by 3-oxoadipate enol-lactonase: pcaD (CHH27_20530).
Thiosulfate <=> Sulfate. Thiosulfate + 5 H2O + 8 Ferricytochrome c <=> 2 Sulfate + 8 Ferrocytochrome c + 10 H+ (R10151). Catalysed by L-cysteine S-thiosulfotransferase: soxA (CHH27_14110); L-cysteine S-thiosulfotransferase: soxX (CHH27_14095); S-sulfosulfanyl-L-cysteine sulfohydrolase: soxB (CHH27_14115); sulfane dehydrogenase subunit SoxC: soxC (CHH27_14120); sulfur-oxidizing protein SoxY: soxY (CHH27_14100); sulfur-oxidizing protein SoxZ: soxZ (CHH27_14105); S-disulfanyl-L-cysteine oxidoreductase SoxD: CHH27_14125.
Salicylate <=> 2,5-Dihydroxybenzoate. Salicylate + NADH + Oxygen + H+ <=> 2,5-Dihydroxybenzoate + NAD+ + H2O (R07709, EC 1.14.13.172). Catalysed by naphthalene 1,2-dioxygenase ferredoxin reductase component: CHH27_20650.
Salicylate <=> 2,5-Dihydroxybenzoate. Salicylate + NADPH + Oxygen + H+ <=> 2,5-Dihydroxybenzoate + NADP+ + H2O (R07710, EC 1.14.13.172). Catalysed by naphthalene 1,2-dioxygenase ferredoxin reductase component: CHH27_20650.
Hydrogen sulfide <=> Sulfur. Hydrogen sulfide + 2 Ferricytochrome c <=> Sulfur + 2 Ferrocytochrome c + 2 H+ (R09499, EC 1.8.2.3). Catalysed by sulfide dehydrogenase [flavocytochrome c] flavoprotein chain: CHH27_14140.
(Z)-But-2-ene-1,2,3-tricarboxylate <=> (2S,3R)-3-Hydroxybutane-1,2,3-tricarboxylate. (2S,3R)-3-Hydroxybutane-1,2,3-tricarboxylate <=> (Z)-But-2-ene-1,2,3-tricarboxylate + H2O (R04425, EC 4.2.1.99). Catalysed by aconitate hydratase 2 / 2-methylisocitrate dehydratase: CHH27_13340; aconitate hydratase A / 2-methylisocitrate dehydratase: acnA.
Acetaldehyde <=> Acetate. Acetaldehyde + NAD+ + H2O <=> Acetate + NADH + H+ (R00710, EC 1.2.1.3). Catalysed by aldehyde dehydrogenase (NAD+): CHH27_01560, CHH27_09460, CHH27_14555, CHH27_17030, CHH27_26505.
Acetaldehyde <=> Acetate. Acetaldehyde + NADP+ + H2O <=> Acetate + NADPH + H+ (R00711, EC 1.2.1.-). Catalysed by aldehyde dehydrogenase: CHH27_25800.
Glycolate <=> Glyoxylate. Glycolate + NADP+ <=> Glyoxylate + NADPH + H+ (R00465, EC 1.1.1.79). Catalysed by glyoxylate/hydroxypyruvate reductase: CHH27_15425.
Glycolate <=> Glyoxylate. Glycolate + Oxygen <=> Glyoxylate + Hydrogen peroxide (R00475, EC 1.1.3.15). Catalysed by glycolate dehydrogenase FAD-linked subunit: CHH27_25185; glycolate dehydrogenase FAD-binding subunit: CHH27_25190; glycolate dehydrogenase iron-sulfur subunit: CHH27_25200.
Glycolate <=> Glyoxylate. Glycolate + Acceptor <=> Glyoxylate + Reduced acceptor (R00476, EC 1.1.99.14). Catalysed by glycolate dehydrogenase FAD-linked subunit: CHH27_25185; glycolate dehydrogenase FAD-binding subunit: CHH27_25190; glycolate dehydrogenase iron-sulfur subunit: CHH27_25200.
Glycolate <=> Glyoxylate. Glycolate + NAD+ <=> Glyoxylate + NADH + H+ (R00717, EC 1.1.1.26). Catalysed by glyoxylate reductase: CHH27_19595.
Fumarate + Acetoacetate <=> 4-Fumarylacetoacetate. Acetoacetate + Fumarate <=> 4-Fumarylacetoacetate + H2O (R01364, EC 3.7.1.2). Catalysed by fumarylacetoacetate (FAA) hydrolase: CHH27_00450.
(S)-Malate <=> Glyoxylate. (S)-Malate + CoA <=> Acetyl-CoA + H2O + Glyoxylate (R00472, EC 2.3.3.9). Catalysed by malate synthase: CHH27_26470.
Pyruvate <=> Phosphoenolpyruvate. ATP + Pyruvate <=> ADP + Phosphoenolpyruvate (R00200, EC 2.7.1.40). Catalysed by pyruvate kinase: pyk (CHH27_16310).
Phosphonoacetaldehyde <=> Acetaldehyde. Phosphonoacetaldehyde + H2O <=> Acetaldehyde + Orthophosphate (R00747, EC 3.11.1.1). Catalysed by phosphonoacetaldehyde hydrolase: CHH27_08105.
Pyruvate <=> Acetyl-CoA. Pyruvate + CoA + NAD+ <=> Acetyl-CoA + CO2 + NADH + H+ (R00209, EC 1.2.1.104). Catalysed by pyruvate dehydrogenase E1 component subunit alpha: pdhA (CHH27_06245); pyruvate dehydrogenase E1 component subunit beta: CHH27_06240; dihydrolipoyl dehydrogenase: lpdA (CHH27_06230), lpdA (CHH27_16140), CHH27_21955; pyruvate dehydrogenase E2 component (dihydrolipoyllysine-residue acetyltransferase): CHH27_06235.
Pyruvate + Succinate semialdehyde <=> 2,4-Dihydroxyhept-2-enedioate. Succinate semialdehyde + Pyruvate <=> 2,4-Dihydroxyhept-2-enedioate (R01647, EC 4.1.2.52). Catalysed by 4-hydroxy-2-oxoheptanedioate aldolase: CHH27_09325, CHH27_13940.
Succinate semialdehyde <=> Succinate. Succinate semialdehyde + NAD+ + H2O <=> Succinate + NADH + H+ (R00713, EC 1.2.1.16). Catalysed by succinate-semialdehyde dehydrogenase / glutarate-semialdehyde dehydrogenase: gabD.
Succinate semialdehyde <=> Succinate. Succinate semialdehyde + NADP+ + H2O <=> Succinate + NADPH + H+ (R00714, EC 1.2.1.16, 1.2.1.79). Catalysed by succinate-semialdehyde dehydrogenase / glutarate-semialdehyde dehydrogenase: gabD.
(S)-3-Hydroxybutanoyl-CoA <=> Acetoacetyl-CoA. (S)-3-Hydroxybutanoyl-CoA + NADP+ <=> Acetoacetyl-CoA + NADPH + H+ (R01976, EC 1.1.1.157). Catalysed by 3-hydroxybutyryl-CoA dehydrogenase: CHH27_19250, CHH27_24435.
L-Glutamate <=> L-Glutamine. 2 L-Glutamate + NADP+ <=> L-Glutamine + 2-Oxoglutarate + NADPH + H+ (R00114, EC 1.4.1.13). Catalysed by glutamate synthase (NADPH) large chain: CHH27_16395; glutamate synthase (NADPH) small chain: gltD.
2-Oxoglutarate <=> Succinyl-CoA. 2-Oxoglutarate + CoA + NAD+ <=> Succinyl-CoA + CO2 + NADH + H+ (R08549, EC 1.2.1.105). Catalysed by 2-oxoglutarate dehydrogenase E1 component: CHH27_21930; dihydrolipoyl dehydrogenase: lpdA, CHH27_21955; 2-oxoglutarate dehydrogenase E2 component (dihydrolipoamide succinyltransferase): CHH27_21935.
L-Glutamate <=> 4-Aminobutanoate. L-Glutamate <=> 4-Aminobutanoate + CO2 (R00261, EC 4.1.1.15). Catalysed by glutamate decarboxylase: CHH27_18530.
4-Aminobutanoate <=> Succinate semialdehyde. 4-Aminobutanoate + Pyruvate <=> Succinate semialdehyde + L-Alanine (R10178, EC 2.6.1.96). Catalysed by 4-aminobutyrate---pyruvate transaminase: CHH27_24600.
L-Glutamate <=> L-Glutamyl-tRNA(Glu). tRNA(Glu) + L-Glutamate + ATP <=> L-Glutamyl-tRNA(Glu) + Diphosphate + AMP (R05578, EC 6.1.1.17). Catalysed by glutamyl-tRNA synthetase: CHH27_02820, CHH27_06720.
(S)-4-Amino-5-oxopentanoate <=> 5-Aminolevulinate. 5-Aminolevulinate <=> (S)-4-Amino-5-oxopentanoate (R02272, EC 5.4.3.8). Catalysed by glutamate-1-semialdehyde 2,1-aminomutase: CHH27_14505.
5-Aminolevulinate <=> Porphobilinogen. 2 5-Aminolevulinate <=> Porphobilinogen + 2 H2O (R00036, EC 4.2.1.24). Catalysed by porphobilinogen synthase: CHH27_02195.
Porphobilinogen <=> Hydroxymethylbilane. 4 Porphobilinogen + H2O <=> Hydroxymethylbilane + 4 Ammonia (R00084, EC 2.5.1.61). Catalysed by hydroxymethylbilane synthase: CHH27_17450.
Hydroxymethylbilane <=> Uroporphyrinogen III. Hydroxymethylbilane <=> Uroporphyrinogen III + H2O (R03165, EC 4.2.1.75). Catalysed by uroporphyrinogen-III synthase: CHH27_17445.
Uroporphyrinogen III <=> Precorrin 2. 2 S-Adenosyl-L-methionine + Uroporphyrinogen III <=> 2 S-Adenosyl-L-homocysteine + Precorrin 2 (R03194, EC 2.1.1.107). Catalysed by uroporphyrin-III C-methyltransferase / precorrin-2 dehydrogenase / sirohydrochlorin ferrochelatase: cobA (CHH27_24800), CHH27_27320; uroporphyrin-III C-methyltransferase: cobA (CHH27_23490).
Precorrin 2 <=> Sirohydrochlorin. Precorrin 2 + NAD+ <=> Sirohydrochlorin + NADH + H+ (R03947, EC 1.3.1.76). Catalysed by uroporphyrin-III C-methyltransferase / precorrin-2 dehydrogenase / sirohydrochlorin ferrochelatase: cobA, CHH27_27320.
3-Phospho-D-glycerate <=> 3-Phosphonooxypyruvate. 3-Phospho-D-glycerate + NAD+ <=> 3-Phosphonooxypyruvate + NADH + H+ (R01513, EC 1.1.1.95). Catalysed by D-3-phosphoglycerate dehydrogenase / 2-oxoglutarate reductase: CHH27_10800, CHH27_13630, CHH27_15805.
Glycerone phosphate <=> Methylglyoxal. Glycerone phosphate <=> Methylglyoxal + Orthophosphate (R01016, EC 4.2.3.3). Catalysed by methylglyoxal synthase: CHH27_24085.
D-Ribose 5-phosphate <=> 5-Phospho-alpha-D-ribose 1-diphosphate. ATP + D-Ribose 5-phosphate <=> AMP + 5-Phospho-alpha-D-ribose 1-diphosphate (R01049, EC 2.7.6.1). Catalysed by ribose-phosphate pyrophosphokinase: CHH27_12775.
D-Lysine <=> 6-Amino-2-oxohexanoate. D-Lysine + 2-Oxo acid <=> 6-Amino-2-oxohexanoate + D-Amino acid (R02851, EC 2.6.1.21). Catalysed by D-alanine transaminase: CHH27_06130.
L-Serine <=> O-Acetyl-L-serine. L-Serine + Acetyl-CoA <=> O-Acetyl-L-serine + CoA (R00586, EC 2.3.1.30). Catalysed by serine O-acetyltransferase: cysE (CHH27_08270).
Hydrogen sulfide + O-Acetyl-L-serine <=> Acetate + L-Cysteine. O-Acetyl-L-serine + Hydrogen sulfide <=> L-Cysteine + Acetate (R00897, EC 2.5.1.47). Catalysed by cysteine synthase: CHH27_04865, CHH27_09845, cysK (CHH27_19850).
L-Serine <=> 5,10-Methylenetetrahydromethanopterin. L-Serine + 5,6,7,8-Tetrahydromethanopterin <=> 5,10-Methylenetetrahydromethanopterin + Glycine + H2O (R09099, EC 2.1.2.1). Catalysed by glycine hydroxymethyltransferase: glyA, CHH27_27045.
2-Phospho-D-glycerate <=> 3-Phospho-D-glycerate (R01518, EC 5.4.2.11). Catalysed by 2,3-bisphosphoglycerate-dependent phosphoglycerate mutase: CHH27_14865, CHH27_21650.
alpha-D-Glucose 6-phosphate <=> beta-D-Fructose 6-phosphate (R02740, EC 5.3.1.9). Catalysed by glucose-6-phosphate isomerase: CHH27_10585.
Homogentisate <=> 4-Maleylacetoacetate. Homogentisate + Oxygen <=> 4-Maleylacetoacetate (R02519, EC 1.13.11.5). Catalysed by homogentisate 1,2-dioxygenase: CHH27_00440.
4-Maleylacetoacetate <=> 4-Fumarylacetoacetate (R03181, EC 5.2.1.2). Catalysed by maleylacetoacetate isomerase: maiA (CHH27_20390).
Benzene-1,2,4-triol <=> 2-Maleylacetate. Benzene-1,2,4-triol + Oxygen <=> 2-Maleylacetate (R03891, EC 1.13.11.37). Catalysed by hydroxyquinol 1,2-dioxygenase: CHH27_10665.
Benzene-1,2,4-triol <=> 3-Hydroxy-cis,cis-muconate. Benzene-1,2,4-triol + Oxygen <=> 3-Hydroxy-cis,cis-muconate (R04061, EC 1.13.11.37). Catalysed by hydroxyquinol 1,2-dioxygenase: CHH27_10665.
3-Fumarylpyruvate <=> Fumarate + Pyruvate. 3-Fumarylpyruvate + H2O <=> Fumarate + Pyruvate (R01085, EC 3.7.1.20). Catalysed by fumarylpyruvate hydrolase: CHH27_12855.
3,4-Dihydroxybenzoate <=> 3-Carboxy-cis,cis-muconate. 3,4-Dihydroxybenzoate + Oxygen <=> 3-Carboxy-cis,cis-muconate (R01631, EC 1.13.11.3). Catalysed by protocatechuate 3,4-dioxygenase, alpha subunit: pcaG (CHH27_20545); protocatechuate 3,4-dioxygenase, beta subunit: pcaH (CHH27_20540).
Formate <=> CO2. Formate + NAD+ <=> H+ + CO2 + NADH (R00519, EC 1.17.1.9). Catalysed by formate dehydrogenase major subunit: CHH27_14665, CHH27_23205; formate dehydrogenase iron-sulfur subunit: CHH27_14660; formate dehydrogenase subunit gamma: CHH27_14655; formate dehydrogenase beta subunit: CHH27_23200.
4-Hydroxybenzoate <=> 3,4-Dihydroxybenzoate. 4-Hydroxybenzoate + Oxygen + NADPH + H+ <=> 3,4-Dihydroxybenzoate + NADP+ + H2O (R01298, EC 1.14.13.2). Catalysed by p-hydroxybenzoate 3-monooxygenase: pobA (CHH27_20525).
4-Hydroxybenzoate <=> 4-Hydroxybenzoyl-CoA. ATP + 4-Hydroxybenzoate + CoA <=> AMP + Diphosphate + 4-Hydroxybenzoyl-CoA (R01300, EC 6.2.1.27). Catalysed by 4-hydroxybenzoate-CoA ligase: CHH27_19245.
Benzoate <=> Benzoyl-CoA. ATP + Benzoate + CoA <=> AMP + Diphosphate + Benzoyl-CoA (R01422, EC 6.2.1.25). Catalysed by 4-hydroxybenzoate-CoA ligase: CHH27_19245.
Methylamine <=> Formaldehyde. Methylamine + H2O + 2 Amicyanin <=> Formaldehyde + Ammonia + 2 Reduced amicyanin + 2 H+ (R00606, EC 1.4.9.1). Catalysed by quinohemoprotein amine dehydrogenase: peaA (CHH27_09745).
S-(Hydroxymethyl)glutathione <=> S-Formylglutathione. S-(Hydroxymethyl)glutathione + NAD+ <=> S-Formylglutathione + NADH + H+ (R06983, EC 1.1.1.284). Catalysed by S-(hydroxymethyl)glutathione dehydrogenase / alcohol dehydrogenase: CHH27_04415.
S-Formylglutathione <=> Formate. S-Formylglutathione + H2O <=> Formate + Glutathione (R00527, EC 3.1.2.12). Catalysed by S-formylglutathione hydrolase: fghA (CHH27_04420).
Methylamine <=> N-Methyl-L-glutamate. Methylamine + L-Glutamate <=> Ammonia + N-Methyl-L-glutamate (R01586, EC 2.1.1.21). Catalysed by methylamine---glutamate N-methyltransferase subunit C: CHH27_15075.
D-Gluconic acid <=> 6-Phospho-D-gluconate. ATP + D-Gluconic acid <=> ADP + 6-Phospho-D-gluconate (R01737, EC 2.7.1.12). Catalysed by gluconokinase: CHH27_00500.
L-Aspartate 4-semialdehyde <=> (2S,4S)-4-Hydroxy-2,3,4,5-tetrahydrodipicolinate. L-Aspartate 4-semialdehyde + Pyruvate <=> (2S,4S)-4-Hydroxy-2,3,4,5-tetrahydrodipicolinate + H2O (R10147, EC 4.3.3.7). Catalysed by 4-hydroxy-tetrahydrodipicolinate synthase: CHH27_01835, CHH27_02025, CHH27_14020.
5-Hydroxyectoine <=> (2S,3S)-2-Acetamido-3-hydroxy-4-aminobutyrate. 5-Hydroxyectoine + H2O <=> (2S,3S)-2-Acetamido-3-hydroxy-4-aminobutyrate (R13638, EC 3.5.4.44). Catalysed by ectoine hydrolase: doeA.
2-Oxohept-3-enedioate <=> 2,4-Dihydroxyhept-2-enedioate. 2-Oxohept-3-enedioate + H2O <=> 2,4-Dihydroxyhept-2-enedioate (R04132, EC 4.2.1.-). Catalysed by 2-oxo-hept-3-ene-1,7-dioate hydratase: hpaH (CHH27_13935).
3-Hydroxypimeloyl-CoA <=> 3-Oxopimeloyl-CoA. 3-Hydroxypimeloyl-CoA + NAD+ <=> 3-Oxopimeloyl-CoA + NADH + H+ (R05305, EC 1.1.1.35). Catalysed by 3-hydroxyacyl-CoA dehydrogenase / enoyl-CoA hydratase / 3-hydroxybutyryl-CoA epimerase: CHH27_26870; 3-hydroxyacyl-CoA dehydrogenase: CHH27_21020.
Xanthine <=> Urate. Xanthine + NAD+ + H2O <=> Urate + NADH + H+ (R02103, EC 1.17.1.4). Catalysed by xanthine dehydrogenase small subunit: xdhA (CHH27_05800), xdhA (CHH27_20415); xanthine dehydrogenase large subunit: xdhB (CHH27_05805), xdhB (CHH27_20410).
5-Hydroxyisourate <=> 5-Hydroxy-2-oxo-4-ureido-2,5-dihydro-1H-imidazole-5-carboxylate. 5-Hydroxyisourate + H2O <=> 5-Hydroxy-2-oxo-4-ureido-2,5-dihydro-1H-imidazole-5-carboxylate (R06601, EC 3.5.2.17). Catalysed by 5-hydroxyisourate hydrolase: uraH (CHH27_20470).
(S)-Allantoin <=> Allantoate. (S)-Allantoin + H2O <=> Allantoate (R02425, EC 3.5.2.5). Catalysed by allantoinase: uraD (CHH27_20475).
Urea <=> HCO3- + Ammonia. Urea + 2 H2O <=> HCO3- + 2 Ammonia (R13420, EC 3.5.1.5). Catalysed by urease subunit alpha: ureC (CHH27_19355); urease subunit beta: CHH27_19340; urease subunit gamma: CHH27_19335.
Ammonia <=> L-Glutamine. ATP + L-Glutamate + Ammonia <=> ADP + Orthophosphate + L-Glutamine (R00253, EC 6.3.1.2). Catalysed by glutamine synthetase: glnA (CHH27_07050), CHH27_14810, CHH27_24890, CHH27_24900.
(S)-Ureidoglycine <=> (S)-Ureidoglycolate. (S)-Ureidoglycine + H2O <=> (S)-Ureidoglycolate + Ammonia (R05554, EC 3.5.3.26). Catalysed by (S)-ureidoglycine aminohydrolase: CHH27_20560.
(S)-Allantoin <=> (R)(-)-Allantoin (R03925, EC 5.1.99.3). Catalysed by allantoin racemase: CHH27_03255.
Acrylamide <=> Acrylonitrile. Acrylamide <=> Acrylonitrile + H2O (R05379, EC 4.2.1.84). Catalysed by nitrile hydratase subunit alpha: nthA (CHH27_01070); nitrile hydratase subunit beta: nthB (CHH27_01065).
3'-Phosphoadenylyl sulfate <=> Adenylyl sulfate. 3'-Phosphoadenylyl sulfate + H2O <=> Adenylyl sulfate + Orthophosphate (R00508, EC 3.1.3.7). Catalysed by 3'(2'), 5'-bisphosphate nucleotidase: cysQ (CHH27_00600).
Sulfite <=> Sulfate. Sulfite + Quinone + H2O <=> Sulfate + Hydroquinone (R11487, EC 1.8.5.6). Catalysed by sulfite dehydrogenase (quinone) subunit SoeB: CHH27_20715; sulfite dehydrogenase (quinone) subunit SoeC: CHH27_20720.
O-Succinyl-L-homoserine + Hydrogen sulfide <=> L-Homocysteine + Succinate (R01288, EC 2.5.1.48, 2.5.1.-). Catalysed by cystathionine gamma-synthase: CHH27_03950; O-succinylhomoserine sulfhydrylase: CHH27_26755.
Anthranilate <=> Anthraniloyl-CoA. ATP + Anthranilate + CoA <=> AMP + Diphosphate + Anthraniloyl-CoA (R00982, EC 6.2.1.32). Catalysed by 2-aminobenzoate-CoA ligase: CHH27_01645.
Anthraniloyl-CoA <=> 2-Amino-5-oxocyclohex-1-enecarbonyl-CoA. Anthraniloyl-CoA + Oxygen + 2 NADH + 2 H+ <=> 2-Amino-5-oxocyclohex-1-enecarbonyl-CoA + H2O + 2 NAD+ (R03998, EC 1.14.13.40). Catalysed by anthraniloyl-CoA monooxygenase: CHH27_01620.
Anthraniloyl-CoA <=> 2-Amino-5-oxocyclohex-1-enecarbonyl-CoA. Anthraniloyl-CoA + Oxygen + 2 NADPH + 2 H+ <=> 2-Amino-5-oxocyclohex-1-enecarbonyl-CoA + H2O + 2 NADP+ (R03999, EC 1.14.13.40). Catalysed by anthraniloyl-CoA monooxygenase: CHH27_01620.
Thiosulfate <=> Sulfite. Thiosulfate + Cyanide ion <=> Sulfite + Thiocyanate (R01931, EC 2.8.1.1). Catalysed by thiosulfate/3-mercaptopyruvate sulfurtransferase: CHH27_04830, CHH27_17900.
D-Glucose 1-phosphate <=> UDP-glucose. UTP + D-Glucose 1-phosphate <=> Diphosphate + UDP-glucose (R00289, EC 2.7.7.9). Catalysed by UTP--glucose-1-phosphate uridylyltransferase: galU (CHH27_05710).
UDP-glucose <=> UDP-glucuronate. UDP-glucose + H2O + 2 NAD+ <=> UDP-glucuronate + 2 NADH + 2 H+ (R00286, EC 1.1.1.22). Catalysed by UDPglucose 6-dehydrogenase: CHH27_27125.
O-Phospho-L-serine <=> L-Serine. O-Phospho-L-serine + H2O <=> L-Serine + Orthophosphate (R00582, EC 3.1.3.3). Catalysed by phosphoserine phosphatase: serB (CHH27_11175).
(R)-Lactate <=> Pyruvate. (R)-Lactate + NAD+ <=> Pyruvate + NADH + H+ (R00704, EC 1.1.1.28). Catalysed by D-lactate dehydrogenase (quinone): CHH27_13350.
Ethanol <=> Acetaldehyde. Ethanol + NAD+ <=> Acetaldehyde + NADH + H+ (R00754, EC 1.1.1.1). Catalysed by alcohol dehydrogenase: CHH27_19880; S-(hydroxymethyl)glutathione dehydrogenase / alcohol dehydrogenase: CHH27_04415.
